AGORA2 Staphylococcus aureus subsp aureus 122051: Fatty acid synthesis
Organism: Staphylococcus aureus subsp aureus 122051
119 reactions and 9 genes.

reaction | equation | compartment | EC | gene rule | PMID
2-methylpropionyl-ACPmalonyl-[acyl-carrier-protein] C-acyltransferase (decarboxylating) | 2-methylpropionyl-ACP,isobutyryl-ACP + H+ + Malonyl-[acyl-carrier protein] → 4-methyl-3-oxo-pentanoyl-ACP + acyl carrier protein + CO2 | cytosol | 2.3.1.41 | S122051_RS08605 and S122051_RS08600 | -
4-methyl-3-oxo-pentanoyl-ACPNADP+ oxidoreductase | 4-methyl-3-oxo-pentanoyl-ACP + H+ + NADPH ⇌ 4-methyl-3-hydroxy-pentanoyl-ACP + NADP+ | cytosol | 1.1.1.100 | S122051_RS09915 | -
3-methylbutanoyl-ACPmalonyl-[acyl-carrier-protein] C-acyltransferase (decarboxylating) | 3-methylbutanoyl-ACP,isovaleryl-ACP + H+ + Malonyl-[acyl-carrier protein] → 5-methyl-3-oxo-hexanoyl-ACP + acyl carrier protein + CO2 | cytosol | 2.3.1.41 | S122051_RS08605 and S122051_RS08600 | -
5-methyl-3-oxo-hexanoyl-ACPNADP+ oxidoreductase | 5-methyl-3-oxo-hexanoyl-ACP + H+ + NADPH ⇌ 5-methyl-3-hydroxy-hexanoyl-ACP + NADP+ | cytosol | 1.1.1.100 | S122051_RS09915 | -
5-methyl-3-hydroxy-hexanoyl-ACP hydro-lyase | 5-methyl-3-hydroxy-hexanoyl-ACP → 5-methyl-trans-hex-2-enoyl-ACP + H2O | cytosol | 4.2.1.59 | - | -
5-methyl-trans-hex-2-enoyl-ACPNAD+ oxidoreductase (A-specific) | 5-methyl-trans-hex-2-enoyl-ACP + H+ + NADH → 5-methyl-hexanoyl-ACP + NAD+ | cytosol | 1.3.1.9 | S122051_RS14745 | -
5-methyl-hexanoyl-ACPmalonyl-[acyl-carrier-protein] C-acyltransferase (decarboxylating) | 5-methyl-hexanoyl-ACP + H+ + Malonyl-[acyl-carrier protein] → 7-methyl-3-oxo-octanoyl-ACP + acyl carrier protein + CO2 | cytosol | 2.3.1.41 | S122051_RS08605 and S122051_RS08600 | -
7-methyl-3-oxo-octanoyl-ACPNADP+ oxidoreductase | 7-methyl-3-oxo-octanoyl-ACP + H+ + NADPH ⇌ 7-methyl-3-hydroxy-octanoyl-ACP + NADP+ | cytosol | 1.1.1.100 | S122051_RS09915 | -
7-methyl-3-hydroxy-octanoyl-ACP hydro-lyase | 7-methyl-3-hydroxy-octanoyl-ACP → 7-methyl-trans-oct-2-enoyl-ACP + H2O | cytosol | 4.2.1.59 | - | -
7-methyl-trans-oct-2-enoyl-ACPNAD+ oxidoreductase (A-specific) | 7-methyl-trans-oct-2-enoyl-ACP + H+ + NADH → 7-methyl-octanoyl-ACP + NAD+ | cytosol | 1.3.1.9 | S122051_RS14745 | -
7-methyl-octanoyl-ACPmalonyl-[acyl-carrier-protein] C-acyltransferase (decarboxylating) | 7-methyl-octanoyl-ACP + H+ + Malonyl-[acyl-carrier protein] → 9-methyl-3-oxo-decanoyl-ACP + acyl carrier protein + CO2 | cytosol | 2.3.1.41 | S122051_RS08605 and S122051_RS08600 | -
9-methyl-3-oxo-decanoyl-ACPNADP+ oxidoreductase | 9-methyl-3-oxo-decanoyl-ACP + H+ + NADPH ⇌ 9-methyl-3-hydroxy-decanoyl-ACP + NADP+ | cytosol | 1.1.1.100 | S122051_RS09915 | -
9-methyl-3-hydroxy-decanoyl-ACP hydro-lyase | 9-methyl-3-hydroxy-decanoyl-ACP → 9-methyl-trans-dec-2-enoyl-ACP + H2O | cytosol | 4.2.1.59 | - | -
9-methyl-trans-dec-2-enoyl-ACPNAD+ oxidoreductase (A-specific) | 9-methyl-trans-dec-2-enoyl-ACP + H+ + NADH → 9-methyl-decanoyl-ACP + NAD+ | cytosol | 1.3.1.9 | S122051_RS14745 | -
9-methyl-decanoyl-ACPmalonyl-[acyl-carrier-protein] C-acyltransferase (decarboxylating) | 9-methyl-decanoyl-ACP + H+ + Malonyl-[acyl-carrier protein] → 11-methyl-3-oxo-dodecanoyl-ACP + acyl carrier protein + CO2 | cytosol | 2.3.1.41 | S122051_RS08605 and S122051_RS08600 | -
11-methyl-3-oxo-dodecanoyl-ACPNADP+ oxidoreductase | 11-methyl-3-oxo-dodecanoyl-ACP + H+ + NADPH ⇌ 11-methyl-3-hydroxy-dodecanoyl-ACP + NADP+ | cytosol | 1.1.1.100 | S122051_RS09915 | -
11-methyl-3-hydroxy-dodecanoyl-ACP hydro-lyase | 11-methyl-3-hydroxy-dodecanoyl-ACP → 11-methyl-trans-dodec-2-enoyl-ACP + H2O | cytosol | 4.2.1.59 | - | -
11-methyl-trans-dodec-2-enoyl-ACPNAD+ oxidoreductase (A-specific) | 11-methyl-trans-dodec-2-enoyl-ACP + H+ + NADH → 11-methyl-dodecanoyl-ACP + NAD+ | cytosol | 1.3.1.9 | S122051_RS14745 | -
11-methyl-dodecanoyl-ACPmalonyl-[acyl-carrier-protein] C-acyltransferase (decarboxylating) | 11-methyl-dodecanoyl-ACP + H+ + Malonyl-[acyl-carrier protein] → 13-methyl-3-oxo-tetra-decanoyl-ACP + acyl carrier protein + CO2 | cytosol | 2.3.1.41 | S122051_RS08600 and S122051_RS08605 | -
13-methyl-3-oxo-tetra-decanoyl-ACPNADP+ oxidoreductase | 13-methyl-3-oxo-tetra-decanoyl-ACP + H+ + NADPH ⇌ 13-methyl-3-hydroxy-tetra-decanoyl-ACP + NADP+ | cytosol | 1.1.1.100 | S122051_RS09915 | -
13-methyl-3-hydroxy-tetra-decanoyl-ACP hydro-lyase | 13-methyl-3-hydroxy-tetra-decanoyl-ACP → 13-methyl-trans-tetra-dec-2-enoyl-ACP + H2O | cytosol | 4.2.1.59 | - | -
13-methyl-trans-tetra-dec-2-enoyl-ACPNAD+ oxidoreductase (A-specific) | 13-methyl-trans-tetra-dec-2-enoyl-ACP + H+ + NADH → 13-methyl-tetra-decanoyl-ACP + NAD+ | cytosol | 1.3.1.9 | S122051_RS14745 | -
13-methyl-tetra-decanoyl-ACPmalonyl-[acyl-carrier-protein] C-acyltransferase (decarboxylating) | 13-methyl-tetra-decanoyl-ACP + H+ + Malonyl-[acyl-carrier protein] → 15-methyl-3-oxo-hexa-decanoyl-ACP + acyl carrier protein + CO2 | cytosol | 2.3.1.41 | S122051_RS08600 and S122051_RS08605 | -
15-methyl-3-oxo-hexa-decanoyl-ACPNADP+ oxidoreductase | 15-methyl-3-oxo-hexa-decanoyl-ACP + H+ + NADPH ⇌ 15-methyl-3-hydroxy-hexa-decanoyl-ACP + NADP+ | cytosol | 1.1.1.100 | S122051_RS09915 | -
15-methyl-3-hydroxy-hexa-decanoyl-ACP hydro-lyase | 15-methyl-3-hydroxy-hexa-decanoyl-ACP → 15-methyl-trans-hexa-dec-2-enoyl-ACP + H2O | cytosol | 4.2.1.59 | - | -
15-methyl-trans-hexa-dec-2-enoyl-ACPNAD+ oxidoreductase (A-specific) | 15-methyl-trans-hexa-dec-2-enoyl-ACP + H+ + NADH → 15-methyl-hexa-decanoyl-ACP + NAD+ | cytosol | 1.3.1.9 | S122051_RS14745 | -
4-methyl-3-oxo-hexanoyl-ACPmalonyl-[acyl-carrier-protein] C-acyltransferase (decarboxylating) | 2-methylbutanoyl-ACP,2-methylbutyryl-ACP + H+ + Malonyl-[acyl-carrier protein] → 4-methyl-3-oxo-hexanoyl-ACP + acyl carrier protein + CO2 | cytosol | 2.3.1.41 | S122051_RS08600 and S122051_RS08605 | -
4-methyl-3-oxo-hexanoyl-ACPNADP+ oxidoreductase | 4-methyl-3-oxo-hexanoyl-ACP + H+ + NADPH ⇌ 4-methyl-3-hydroxy-hexanoyl-ACP + NADP+ | cytosol | 1.1.1.100 | S122051_RS09915 | -
4-methyl-3-hydroxy-hexanoyl-ACP hydro-lyase | 4-methyl-3-hydroxy-hexanoyl-ACP → 4-methyl-trans-hex-2-enoyl-ACP + H2O | cytosol | 4.2.1.59 | - | -
4-methyl-trans-hex-2-enoyl-ACPNAD+ oxidoreductase (A-specific) | 4-methyl-trans-hex-2-enoyl-ACP + H+ + NADH → 4-methyl-hexanoyl-ACP + NAD+ | cytosol | 1.3.1.9 | S122051_RS14745 | -
4-methyl-hexanoyl-ACPmalonyl-[acyl-carrier-protein] C-acyltransferase (decarboxylating) | 4-methyl-hexanoyl-ACP + H+ + Malonyl-[acyl-carrier protein] → 6-methyl-3-oxo-octanoyl-ACP + acyl carrier protein + CO2 | cytosol | 2.3.1.41 | S122051_RS08600 and S122051_RS08605 | -
6-methyl-3-oxo-octanoyl-ACPNADP+ oxidoreductase | 6-methyl-3-oxo-octanoyl-ACP + H+ + NADPH ⇌ 6-methyl-3-hydroxy-octanoyl-ACP + NADP+ | cytosol | 1.1.1.100 | S122051_RS09915 | -
6-methyl-3-hydroxy-octanoyl-ACP hydro-lyase | 6-methyl-3-hydroxy-octanoyl-ACP → 6-methyl-trans-oct-2-enoyl-ACP + H2O | cytosol | 4.2.1.59 | - | -
6-methyl-trans-oct-2-enoyl-ACPNAD+ oxidoreductase (A-specific) | 6-methyl-trans-oct-2-enoyl-ACP + H+ + NADH → 6-methyl-octanoyl-ACP + NAD+ | cytosol | 1.3.1.9 | S122051_RS14745 | -
6-methyl-octanoyl-ACPmalonyl-[acyl-carrier-protein] C-acyltransferase (decarboxylating) | 6-methyl-octanoyl-ACP + H+ + Malonyl-[acyl-carrier protein] → 8-methyl-3-oxo-decanoyl-ACP + acyl carrier protein + CO2 | cytosol | 2.3.1.41 | S122051_RS08605 and S122051_RS08600 | -
8-methyl-3-oxo-decanoyl-ACPNADP+ oxidoreductase | 8-methyl-3-oxo-decanoyl-ACP + H+ + NADPH ⇌ 8-methyl-3-hydroxy-decanoyl-ACP + NADP+ | cytosol | 1.1.1.100 | S122051_RS09915 | -
8-methyl-3-hydroxy-decanoyl-ACP hydro-lyase | 8-methyl-3-hydroxy-decanoyl-ACP → 8-methyl-trans-dec-2-enoyl-ACP + H2O | cytosol | 4.2.1.59 | - | -
8-methyl-trans-dec-2-enoyl-ACPNAD+ oxidoreductase (A-specific) | 8-methyl-trans-dec-2-enoyl-ACP + H+ + NADH → 8-methyl-decanoyl-ACP + NAD+ | cytosol | 1.3.1.9 | S122051_RS14745 | -
8-methyl-decanoyl-ACPmalonyl-[acyl-carrier-protein] C-acyltransferase (decarboxylating) | 8-methyl-decanoyl-ACP + H+ + Malonyl-[acyl-carrier protein] → 10-methyl-3-oxo-dodecanoyl-ACP + acyl carrier protein + CO2 | cytosol | 2.3.1.41 | S122051_RS08600 and S122051_RS08605 | -
10-methyl-3-oxo-dodecanoyl-ACPNADP+ oxidoreductase | 10-methyl-3-oxo-dodecanoyl-ACP + H+ + NADPH ⇌ 10-methyl-3-hydroxy-dodecanoyl-ACP + NADP+ | cytosol | 1.1.1.100 | S122051_RS09915 | -
10-methyl-3-hydroxy-dodecanoyl-ACP hydro-lyase | 10-methyl-3-hydroxy-dodecanoyl-ACP → 10-methyl-trans-dodec-2-enoyl-ACP + H2O | cytosol | 4.2.1.59 | - | -
10-methyl-trans-dodec-2-enoyl-ACPNAD+ oxidoreductase (A-specific) | 10-methyl-trans-dodec-2-enoyl-ACP + H+ + NADH → 10-methyl-dodecanoyl-ACP + NAD+ | cytosol | 1.3.1.9 | S122051_RS14745 | -
10-methyl-dodecanoyl-ACPmalonyl-[acyl-carrier-protein] C-acyltransferase (decarboxylating) | 10-methyl-dodecanoyl-ACP + H+ + Malonyl-[acyl-carrier protein] → 12-methyl-3-oxo-tetra-decanoyl-ACP + acyl carrier protein + CO2 | cytosol | 2.3.1.41 | S122051_RS08600 and S122051_RS08605 | -
12-methyl-3-oxo-tetra-decanoyl-ACPNADP+ oxidoreductase | 12-methyl-3-oxo-tetra-decanoyl-ACP + H+ + NADPH ⇌ 12-methyl-3-hydroxy-tetra-decanoyl-ACP + NADP+ | cytosol | 1.1.1.100 | S122051_RS09915 | -
12-methyl-3-hydroxy-tetra-decanoyl-ACP hydro-lyase | 12-methyl-3-hydroxy-tetra-decanoyl-ACP → 12-methyl-trans-tetra-dec-2-enoyl-ACP + H2O | cytosol | 4.2.1.59 | - | -
12-methyl-trans-tetra-dec-2-enoyl-ACPNAD+ oxidoreductase (A-specific) | 12-methyl-trans-tetra-dec-2-enoyl-ACP + H+ + NADH → 12-methyl-tetra-decanoyl-ACP + NAD+ | cytosol | 1.3.1.9 | S122051_RS14745 | -
12-methyl-tetra-decanoyl-ACPmalonyl-[acyl-carrier-protein] C-acyltransferase (decarboxylating) | 12-methyl-tetra-decanoyl-ACP + H+ + Malonyl-[acyl-carrier protein] → 14-methyl-3-oxo-hexa-decanoyl-ACP + acyl carrier protein + CO2 | cytosol | 2.3.1.41 | S122051_RS08600 and S122051_RS08605 | -
14-methyl-3-oxo-hexa-decanoyl-ACPNADP+ oxidoreductase | 14-methyl-3-oxo-hexa-decanoyl-ACP + H+ + NADPH ⇌ 14-methyl-3-hydroxy-hexa-decanoyl-ACP + NADP+ | cytosol | 1.1.1.100 | S122051_RS09915 | -
14-methyl-3-hydroxy-hexa-decanoyl-ACP hydro-lyase | 14-methyl-3-hydroxy-hexa-decanoyl-ACP → 14-methyl-trans-hexa-dec-2-enoyl-ACP + H2O | cytosol | 4.2.1.59 | - | -
14-methyl-trans-hexa-dec-2-enoyl-ACPNAD+ oxidoreductase (A-specific) | 14-methyl-trans-hexa-dec-2-enoyl-ACP + H+ + NADH → 14-methyl-hexa-decanoyl-ACP + NAD+ | cytosol | 1.3.1.9 | S122051_RS14745 | -
10-methyl-trans-undec-2-enoyl-ACPNAD+ oxidoreductase (A-specific) | 10-methyl-trans-undec-2-enoyl-ACP + H+ + NADH → 10-methyl-undecanoyl-ACP + NAD+ | cytosol | 1.3.1.9 | S122051_RS14745 | -
10-methyl-undecanoyl-ACPmalonyl-[acyl-carrier-protein] C-acyltransferase (decarboxylating) | 10-methyl-undecanoyl-ACP + H+ + Malonyl-[acyl-carrier protein] → 12-methyl-3-oxo-tridecanoyl-ACP + acyl carrier protein + CO2 | cytosol | 2.3.1.41 | S122051_RS08600 and S122051_RS08605 | -
12-methyl-3-oxo-tridecanoyl-ACPNADP+ oxidoreductase | 12-methyl-3-oxo-tridecanoyl-ACP + H+ + NADPH ⇌ 12-methyl-3-hydroxy-tridecanoyl-ACP + NADP+ | cytosol | 1.1.1.100 | S122051_RS09915 | -
12-methyl-trans-tridec-2-enoyl-ACPNAD+ oxidoreductase (A-specific) | 12-methyl-trans-tridec-2-enoyl-ACP + H+ + NADH → 12-methyl-tridecanoyl-ACP + NAD+ | cytosol | 1.3.1.9 | S122051_RS14745 | -
12-methyl-tridecanoyl-ACPmalonyl-[acyl-carrier-protein] C-acyltransferase (decarboxylating) | 12-methyl-tridecanoyl-ACP + H+ + Malonyl-[acyl-carrier protein] → 14-methyl-3-oxo-pentadecanoyl-ACP + acyl carrier protein + CO2 | cytosol | 2.3.1.41 | S122051_RS08605 and S122051_RS08600 | -
14-methyl-3-oxo-pentadecanoyl-ACPNADP+ oxidoreductase | 14-methyl-3-oxo-pentadecanoyl-ACP + H+ + NADPH ⇌ 14-methyl-3-hydroxy-pentadecanoyl-ACP + NADP+ | cytosol | 1.1.1.100 | S122051_RS09915 | -
14-methyl-trans-pentadec-2-enoyl-ACPNAD+ oxidoreductase (A-specific) | 14-methyl-trans-pentadec-2-enoyl-ACP + H+ + NADH → 14-methyl-pentadecanoyl-ACP + NAD+ | cytosol | 1.3.1.9 | S122051_RS14745 | -
4-methyl-trans-pent-2-enoyl-ACPNAD+ oxidoreductase (A-specific) | 4-methyl-trans-pent-2-enoyl-ACP + H+ + NADH → 4-methyl-pentanoyl-ACP + NAD+ | cytosol | 1.3.1.9 | S122051_RS14745 | -
4-methyl-pentanoyl-ACPmalonyl-[acyl-carrier-protein] C-acyltransferase (decarboxylating) | 4-methyl-pentanoyl-ACP + H+ + Malonyl-[acyl-carrier protein] → 6-methyl-3-oxo-heptanoyl-ACP + acyl carrier protein + CO2 | cytosol | 2.3.1.41 | S122051_RS08605 and S122051_RS08600 | -
6-methyl-3-oxo-heptanoyl-ACPNADP+ oxidoreductase | 6-methyl-3-oxo-heptanoyl-ACP + H+ + NADPH ⇌ 6-methyl-3-hydroxy-heptanoyl-ACP + NADP+ | cytosol | 1.1.1.100 | S122051_RS09915 | -
6-methyl-trans-hept-2-enoyl-ACPNAD+ oxidoreductase (A-specific) | 6-methyl-trans-hept-2-enoyl-ACP + H+ + NADH → 6-methyl-heptanoyl-ACP + NAD+ | cytosol | 1.3.1.9 | S122051_RS14745 | -
6-methyl-heptanoyl-ACPmalonyl-[acyl-carrier-protein] C-acyltransferase (decarboxylating) | 6-methyl-heptanoyl-ACP + H+ + Malonyl-[acyl-carrier protein] → 8-methyl-3-oxo-nonanoyl-ACP + acyl carrier protein + CO2 | cytosol | 2.3.1.41 | S122051_RS08605 and S122051_RS08600 | -
8-methyl-3-oxo-nonanoyl-ACPNADP+ oxidoreductase | 8-methyl-3-oxo-nonanoyl-ACP + H+ + NADPH ⇌ 8-methyl-3-hydroxy-nonanoyl-ACP + NADP+ | cytosol | 1.1.1.100 | S122051_RS09915 | -
8-methyl-trans-non-2-enoyl-ACPNAD+ oxidoreductase (A-specific) | 8-methyl-trans-non-2-enoyl-ACP + H+ + NADH → 8-methyl-nonanoyl-ACP + NAD+ | cytosol | 1.3.1.9 | S122051_RS14745 | -
8-methyl-nonanoyl-ACPmalonyl-[acyl-carrier-protein] C-acyltransferase (decarboxylating) | 8-methyl-nonanoyl-ACP + H+ + Malonyl-[acyl-carrier protein] → 10-methyl-3-oxo-undecanoyl-ACP + acyl carrier protein + CO2 | cytosol | 2.3.1.41 | S122051_RS08605 and S122051_RS08600 | -
10-methyl-3-oxo-undecanoyl-ACPNADP+ oxidoreductase | 10-methyl-3-oxo-undecanoyl-ACP + H+ + NADPH ⇌ 10-methyl-3-hydroxy-undecanoyl-ACP + NADP+ | cytosol | 1.1.1.100 | S122051_RS09915 | -
2-Methylprop-2-enoyl-CoA (2-Methylbut-2-enoyl-CoA) | 2-methylcrotonoyl-CoA(4-) + H2O ⇌ (2S,3S)-3-hydroxy-2-methylbutanoyl-CoA(4-) | cytosol | 4.2.1.17 | S122051_RS06530 | -
3-hydroxyacyl-CoA dehydrogenase (2-Methylacetoacetyl-CoA) | (2S,3S)-3-hydroxy-2-methylbutanoyl-CoA(4-) + NAD+ ⇌ 2-methylacetoacetyl-CoA(4-) + H+ + NADH | cytosol | 1.1.1.35 | S122051_RS06530 and (S122051_RS06530 or S122051_RS14850) | -
Fatty-Acid- Coenzyme A Ligase (Tetradecanoate) | ATP + CoA + tetradecanoate (n-C14:0) → AMP + Diphosphate + Tetradecanoyl-CoA (n-C14:0CoA) | cytosol | 6.2.1.3 | S122051_RS06540 or S122051_RS10635 or S122051_RS07040 | -
C160 Fatty Acid Activation | ATP + CoA + Hexadecanoate (n-C16:0) → AMP + Palmitoyl-CoA (n-C16:0CoA) + Diphosphate | cytosol | 6.2.1.3 | S122051_RS07040 or S122051_RS10635 or S122051_RS06540 | -
Fatty-Acid- Coenzyme A Ligase (Hexadecenoate) | ATP + CoA + Hexadecenoate (n-C16:1) ⇌ AMP + Hexadecenoyl-CoA (n-C16:1CoA) + Diphosphate | cytosol | - | S122051_RS10635 or S122051_RS07040 or S122051_RS06540 | -
C180 Fatty Acid Activation | ATP + CoA + octadecanoate (n-C18:0) → AMP + Diphosphate + Stearoyl-CoA (n-C18:0CoA) | cytosol | 6.2.1.3 | S122051_RS06540 or S122051_RS10635 or S122051_RS07040 | -
C181 Fatty Acid Activation | ATP + CoA + octadecenoate (n-C18:1) → AMP + Octadecenoyl-CoA (n-C18:1CoA) + Diphosphate | cytosol | 6.2.1.3 | S122051_RS10635 or S122051_RS07040 or S122051_RS06540 | -
fatty-acid--CoA ligase (ANTEISO15) | ATP + CoA + Fatty acid (Anteiso-C15:0) ⇌ fa4coa,Anteiso-C15:0 CoA Anteisopentadecanoyl-CoA + AMP + Diphosphate | cytosol | 6.2.1.3 | S122051_RS07040 or S122051_RS10635 or S122051_RS06540 | -
fatty-acid--CoA ligase (ANTEISO17) | ATP + CoA + Fatty acid (Anteiso-C17:0) ⇌ fa12coa,Anteiso-C17:0 CoA Anteisoheptadecanoyl-CoA + AMP + Diphosphate | cytosol | 6.2.1.3 | S122051_RS06540 or S122051_RS10635 or S122051_RS07040 | -
fatty-acid--CoA ligase (ISO14) | ATP + CoA + Fatty acid (Iso-C14:0) ⇌ AMP + fa1coa,Iso-C14:0 CoA Isotetradecanoyl-CoA + Diphosphate | cytosol | 6.2.1.3 | S122051_RS07040 or S122051_RS10635 or S122051_RS06540 | -
fatty-acid--CoA ligase (ISO15) | ATP + CoA + Fatty acid (Iso-C15:0) ⇌ AMP + fa3coa,Iso-C15:0 CoA Isopentadecanoyl-CoA + Diphosphate | cytosol | 6.2.1.3 | S122051_RS06540 or S122051_RS07040 or S122051_RS10635 | -
fatty-acid--CoA ligase (ISO16) | ATP + CoA + Fatty acid (iso-C16:0) ⇌ AMP + fa6coa,Iso-C16:0 CoA Isohexadecanoyl-CoA + Diphosphate | cytosol | 6.2.1.3 | S122051_RS06540 or S122051_RS10635 or S122051_RS07040 | -
fatty-acid--CoA ligase (ISO17) | ATP + CoA + Fatty acid (Iso-C17:0) ⇌ AMP + fa11coa, Iso-C17:0 CoA Isoheptadecanoyl-CoA + Diphosphate | cytosol | 6.2.1.3 | S122051_RS06540 or S122051_RS07040 or S122051_RS10635 | -
3-hydroxyacyl-CoA dehydrogenase (acetoacetyl-CoA) | Acetoacetyl-CoA + H+ + NADH ⇌ (S)-3-hydroxybutanoyl-CoA(4-) + NAD+ | cytosol | 1.1.1.35 | (S122051_RS14850 or S122051_RS06530) and S122051_RS06530 | -
3-hydroxyacyl-CoA dehydrogenase (3-oxohexanoyl-CoA) | 3-Oxohexanoyl-CoA + H+ + NADH ⇌ (S)-3-Hydroxyhexanoyl-CoA + NAD+ | cytosol | 1.1.1.35 | (S122051_RS14850 or S122051_RS06530) and S122051_RS06530 | -
3-hydroxyacyl-CoA dehydrogenase (3-oxooctanoyl-CoA) | 3-Oxooctanoyl-CoA + H+ + NADH ⇌ (S)-3-Hydroxyoctanoyl-CoA + NAD+ | cytosol | 1.1.1.35 | S122051_RS06530 and (S122051_RS06530 or S122051_RS14850) | -
3-hydroxyacyl-CoA dehydrogenase (3-oxodecanoyl-CoA) | 3-Oxodecanoyl-CoA + H+ + NADH ⇌ (S)-3-Hydroxydecanoyl-CoA + NAD+ | cytosol | 1.1.1.35 | (S122051_RS14850 or S122051_RS06530) and S122051_RS06530 | -
3-hydroxyacyl-CoA dehydrogenase (3-oxododecanoyl-CoA) | 3-Oxododecanoyl-CoA + H+ + NADH ⇌ (S)-3-Hydroxydodecanoyl-CoA + NAD+ | cytosol | 1.1.1.35 | S122051_RS06530 and (S122051_RS14850 or S122051_RS06530) | -
3-hydroxyacyl-CoA dehydrogenase (3-oxotetradecanoyl-CoA) | 3-Oxotetradecanoyl-CoA + H+ + NADH ⇌ (S)-3-Hydroxytetradecanoyl-CoA + NAD+ | cytosol | 1.1.1.35 | S122051_RS06530 and (S122051_RS06530 or S122051_RS14850) | -
3-hydroxyacyl-CoA dehydrogenase (3-oxohexadecanoyl-CoA) | 3-oxopalmitoyl-CoA(4-) + H+ + NADH ⇌ (S)-3-Hydroxyhexadecanoyl-CoA + NAD+ | cytosol | 1.1.1.35 | S122051_RS06530 and (S122051_RS06530 or S122051_RS14850) | -
3-hydroxyadipyl-CoA dehydrogenase (NADH) | (3S)-3-Hydroxyadipyl-CoA + NAD+ → H+ + NADH + 3-Oxoadipyl-CoA | cytosol | 1.1.1.35 | S122051_RS06530 and (S122051_RS06530 or S122051_RS14850) | -
beta-ketoacyl-ACP synthase | Acetyl-ACP + H+ + Malonyl-[acyl-carrier protein] → acyl carrier protein + Acetoacetyl-ACP + CO2 | cytosol | 2.3.1.41 | S122051_RS08600 and S122051_RS08605 | -
3-oxoacyl-[acyl-carrier-protein] reductase (n-C4:0) | Acetoacetyl-ACP + H+ + NADPH ⇌ (3R)-3-Hydroxyacyl-[acyl-carrier protein] + NADP+ | cytosol | 1.1.1.100 | S122051_RS09915 | -
3-hydroxyacyl-[acyl-carrier-protein] dehydratase (n-C4:0) | (3R)-3-Hydroxyacyl-[acyl-carrier protein] → But-2-enoyl-[acyl-carrier protein] + H2O | cytosol | 4.2.1.59 | - | -
enoyl-[acyl-carrier-protein] reductase (NADH) (n-C4:0) | But-2-enoyl-[acyl-carrier protein] + H+ + NADH → Butyryl-ACP (n-C4:0ACP) + NAD+ | cytosol | 1.3.1.9 | S122051_RS14745 | -
3-oxoacyl-[acyl-carrier-protein] synthase (n-C6:0) | Butyryl-ACP (n-C4:0ACP) + H+ + Malonyl-[acyl-carrier protein] → 3-Oxohexanoyl-[acyl-carrier protein] + acyl carrier protein + CO2 | cytosol | 2.3.1.41 | S122051_RS08605 and S122051_RS08600 | -
3-oxoacyl-[acyl-carrier-protein] reductase (n-C6:0) | 3-Oxohexanoyl-[acyl-carrier protein] + H+ + NADPH ⇌ (R)-3-Hydroxyhexanoyl-[acyl-carrier protein] + NADP+ | cytosol | 1.1.1.100 | S122051_RS09915 | -
3-hydroxyacyl-[acyl-carrier-protein] dehydratase (n-C6:0) | (R)-3-Hydroxyhexanoyl-[acyl-carrier protein] → H2O + trans-Hex-2-enoyl-[acyl-carrier protein] | cytosol | 4.2.1.59 | - | -
enoyl-[acyl-carrier-protein] reductase (NADH) (n-C6:0) | H+ + NADH + trans-Hex-2-enoyl-[acyl-carrier protein] → Hexanoyl-ACP (n-C6:0ACP) + NAD+ | cytosol | 1.3.1.9 | S122051_RS14745 | -
3-oxoacyl-[acyl-carrier-protein] synthase (n-C8:0) | H+ + Hexanoyl-ACP (n-C6:0ACP) + Malonyl-[acyl-carrier protein] → 3-Oxooctanoyl-[acyl-carrier protein] + acyl carrier protein + CO2 | cytosol | 2.3.1.41 | S122051_RS08605 and S122051_RS08600 | -
3-oxoacyl-[acyl-carrier-protein] reductase (n-C8:0) | 3-Oxooctanoyl-[acyl-carrier protein] + H+ + NADPH ⇌ (R)-3-Hydroxyoctanoyl-[acyl-carrier protein] + NADP+ | cytosol | 1.1.1.100 | S122051_RS09915 | -
3-hydroxyacyl-[acyl-carrier-protein] dehydratase (n-C8:0) | (R)-3-Hydroxyoctanoyl-[acyl-carrier protein] → H2O + trans-Oct-2-enoyl-[acyl-carrier protein] | cytosol | 4.2.1.59 | - | -
enoyl-[acyl-carrier-protein] reductase (NADH) (n-C8:0) | H+ + NADH + trans-Oct-2-enoyl-[acyl-carrier protein] → NAD+ + Octanoyl-ACP (n-C8:0ACP) | cytosol | 1.3.1.9 | S122051_RS14745 | -
3-oxoacyl-[acyl-carrier-protein] synthase (n-C10:0) | H+ + Malonyl-[acyl-carrier protein] + Octanoyl-ACP (n-C8:0ACP) → 3-Oxodecanoyl-[acyl-carrier protein] + acyl carrier protein + CO2 | cytosol | 2.3.1.41 | S122051_RS08600 and S122051_RS08605 | -
3-oxoacyl-[acyl-carrier-protein] reductase (n-C10:0) | 3-Oxodecanoyl-[acyl-carrier protein] + H+ + NADPH ⇌ (R)-3-Hydroxydecanoyl-[acyl-carrier protein] + NADP+ | cytosol | 1.1.1.100 | S122051_RS09915 | -
3-hydroxyacyl-[acyl-carrier-protein] dehydratase (n-C10:0) | (R)-3-Hydroxydecanoyl-[acyl-carrier protein] → H2O + trans-Dec-2-enoyl-[acyl-carrier protein] | cytosol | 4.2.1.59 | - | -
enoyl-[acyl-carrier-protein] reductase (NADH) (n-C10:0) | H+ + NADH + trans-Dec-2-enoyl-[acyl-carrier protein] → Decanoyl-ACP (n-C10:0ACP) + NAD+ | cytosol | 1.3.1.9 | S122051_RS14745 | -
3-oxoacyl-[acyl-carrier-protein] synthase (n-C12:0) | Decanoyl-ACP (n-C10:0ACP) + H+ + Malonyl-[acyl-carrier protein] → 3-Oxododecanoyl-[acyl-carrier protein] + acyl carrier protein + CO2 | cytosol | 2.3.1.41 | S122051_RS08600 and S122051_RS08605 | -
3-oxoacyl-[acyl-carrier-protein] reductase (n-C12:0) | 3-Oxododecanoyl-[acyl-carrier protein] + H+ + NADPH ⇌ (R)-3-Hydroxydodecanoyl-[acyl-carrier protein] + NADP+ | cytosol | 1.1.1.100 | S122051_RS09915 | -
3-hydroxyacyl-[acyl-carrier-protein] dehydratase (n-C12:0) | (R)-3-Hydroxydodecanoyl-[acyl-carrier protein] → H2O + trans-Dodec-2-enoyl-[acyl-carrier protein] | cytosol | 4.2.1.59 | - | -
enoyl-[acyl-carrier-protein] reductase (NADH) (n-C12:0) | H+ + NADH + trans-Dodec-2-enoyl-[acyl-carrier protein] → Dodecanoyl-ACP (n-C12:0ACP) + NAD+ | cytosol | 1.3.1.9 | S122051_RS14745 | -
3-oxoacyl-[acyl-carrier-protein] synthase (n-C14:0) | Dodecanoyl-ACP (n-C12:0ACP) + H+ + Malonyl-[acyl-carrier protein] → 3-Oxotetradecanoyl-[acyl-carrier protein] + acyl carrier protein + CO2 | cytosol | 2.3.1.41 | S122051_RS08605 and S122051_RS08600 | -
3-oxoacyl-[acyl-carrier-protein] reductase (n-C14:0) | 3-Oxotetradecanoyl-[acyl-carrier protein] + H+ + NADPH ⇌ (R)-3-Hydroxytetradecanoyl-[acyl-carrier protein] + NADP+ | cytosol | 1.1.1.100 | S122051_RS09915 | -
3-hydroxyacyl-[acyl-carrier-protein] dehydratase (n-C14:0) | (R)-3-Hydroxytetradecanoyl-[acyl-carrier protein] → H2O + trans-Tetradec-2-enoyl-[acyl-carrier protein] | cytosol | 4.2.1.59 | - | -
enoyl-[acyl-carrier-protein] reductase (NADH) (n-C14:0) | H+ + NADH + trans-Tetradec-2-enoyl-[acyl-carrier protein] → Myristoyl-ACP (n-C14:0ACP) + NAD+ | cytosol | 1.3.1.9 | S122051_RS14745 | -
3-oxoacyl-[acyl-carrier-protein] synthase (n-C16:0) | H+ + Malonyl-[acyl-carrier protein] + Myristoyl-ACP (n-C14:0ACP) → 3-Oxohexadecanoyl-[acyl-carrier protein] + acyl carrier protein + CO2 | cytosol | 2.3.1.41 | S122051_RS08600 and S122051_RS08605 | -
3-oxoacyl-[acyl-carrier-protein] reductase (n-C16:0) | 3-Oxohexadecanoyl-[acyl-carrier protein] + H+ + NADPH ⇌ R-3-hydroxypalmitoyl-[acyl-carrier protein] + NADP+ | cytosol | 1.1.1.100 | S122051_RS09915 | -
3-hydroxyacyl-[acyl-carrier-protein] dehydratase (n-C16:0) | R-3-hydroxypalmitoyl-[acyl-carrier protein] → H2O + trans-Hexadec-2-enoyl-[acyl-carrier protein] | cytosol | 4.2.1.59 | - | -
enoyl-[acyl-carrier-protein] reductase (NADH) (n-C16:0) | H+ + NADH + trans-Hexadec-2-enoyl-[acyl-carrier protein] → NAD+ + Palmitoyl-ACP (n-C16:0ACP) | cytosol | 1.3.1.9 | S122051_RS14745 | -
3-oxoacyl-[acyl-carrier-protein] synthase (n-C18:0) | H+ + Malonyl-[acyl-carrier protein] + Palmitoyl-ACP (n-C16:0ACP) → 3-Oxooctadecanoyl-[acyl-carrier protein] + acyl carrier protein + CO2 | cytosol | 2.3.1.41 | S122051_RS08605 and S122051_RS08600 | -
3-oxoacyl-[acyl-carrier-protein] reductase (n-C18:0) | 3-Oxooctadecanoyl-[acyl-carrier protein] + H+ + NADPH ⇌ (R)-3-Hydroxyoctadecanoyl-[acyl-carrier protein] + NADP+ | cytosol | 1.1.1.100 | S122051_RS09915 | -
3-hydroxyacyl-[acyl-carrier-protein] dehydratase (n-C18:0) | (R)-3-Hydroxyoctadecanoyl-[acyl-carrier protein] → H2O + trans-octadec-2-enoyl-[acyl-carrier protein] | cytosol | 4.2.1.59 | - | -
enoyl-[acyl-carrier-protein] reductase (NADH) (n-C18:0) | H+ + NADH + trans-octadec-2-enoyl-[acyl-carrier protein] → NAD+ + Octadecanoyl-ACP (n-C18:0ACP) | cytosol | 1.3.1.9 | S122051_RS14745 | -

Genes: S122051_RS09915, S122051_RS08600, S122051_RS08605, S122051_RS14745, S122051_RS06530, S122051_RS06540, S122051_RS10635, S122051_RS07040, S122051_RS14850